D-Glutamine and D-glutamate metabolism in Clostridium felsineum
Subsystem of 36839.0 (lanl/friendlyNets), a genome-scale metabolic model of Clostridium felsineum. It holds 3 reactions and 3 genes.
The model file names no subsystems; reactions are grouped by the subsystem or pathway that their identifiers have in BiGG, VMH, KEGG or MetaCyc, so a group may be only a fragment of its pathway.

1. UDP-N-acetylmuramate:L-alanine ligase (ADP-forming), EC 6.3.2.8
   UDP-MurNAc + ATP + L-Alanine -> UDP-N-acetylmuramoyl-L-alanine + ADP + Phosphate + H+  (cytosol)
   Genes: WP_077835478.1

2. UDP-N-acetylmuramoyl-L-alanine:D-glutamate ligase(ADP-forming), EC 6.3.2.9
   ATP + D-Glutamate + UDP-N-acetylmuramoyl-L-alanine -> ADP + Phosphate + H+ + UDP-N-acetylmuramoyl-L-alanyl-D-glutamate  (cytosol)
   Genes: WP_077836200.1

3. glutamate racemase, EC 5.1.1.3
   L-Glutamate <-> D-Glutamate  (cytosol)
   Genes: WP_077834903.1